# Cardiolipin Biosynthesis CL(22:6(4Z,7Z,10Z,13Z,16Z,19Z)/20:4(5Z,8Z,11Z,14Z)/22:6(4Z,7Z,10Z,13Z,16Z,19Z)/22:5(4Z,7Z,10Z,13Z,16Z)) (SMP0030222, PW031100)

Organism: Homo sapiens
Category: Metabolic

## Steps
1. NADH + Dihydroxyacetone phosphate + Hydrogen Ion => NAD + Glycerol 3-phosphate; enzyme: Glycerol-3-phosphate dehydrogenase [NAD(+)], cytoplasmic (GPD1)
2. Docosahexaenoyl-CoA + Glycerol 3-phosphate => Coenzyme A + LPA(22:6(4Z,7Z,10Z,13Z,16Z,19Z)/0:0); enzyme: Glycerol-3-phosphate acyltransferase 1, mitochondrial (GPAM)
3. Arachidonyl-CoA + LPA(22:6(4Z,7Z,10Z,13Z,16Z,19Z)/0:0) => Coenzyme A + PA(22:6(4Z,7Z,10Z,13Z,16Z,19Z)/20:4(5Z,8Z,11Z,14Z)); enzyme: 1-acyl-sn-glycerol-3-phosphate acyltransferase epsilon (AGPAT5)
4. Cytidine triphosphate + PA(22:6(4Z,7Z,10Z,13Z,16Z,19Z)/20:4(5Z,8Z,11Z,14Z)) => CDP-DG(22:6(4Z,7Z,10Z,13Z,16Z,19Z)/20:4(5Z,8Z,11Z,14Z)) + Pyrophosphate; enzyme: Phosphatidate cytidylyltransferase 2 (CDS2); EC 2.7.7.41
5. CDP-DG(22:6(4Z,7Z,10Z,13Z,16Z,19Z)/20:4(5Z,8Z,11Z,14Z)) + Glycerol 3-phosphate => Cytidine monophosphate + PGP(22:6(4Z,7Z,10Z,13Z,16Z,19Z)/20:4(5Z,8Z,11Z,14Z)); enzyme: CDP-diacylglycerol--glycerol-3-phosphate 3-phosphatidyltransferase, mitochondrial (PGS1); EC 2.7.8.5
6. Water + PGP(22:6(4Z,7Z,10Z,13Z,16Z,19Z)/20:4(5Z,8Z,11Z,14Z)) => PG(22:6(4Z,7Z,10Z,13Z,16Z,19Z)/20:4(5Z,8Z,11Z,14Z)) + Phosphate; enzyme: Phosphatidylglycerophosphatase and protein-tyrosine phosphatase 1 (PTPMT1)
7. PG(22:6(4Z,7Z,10Z,13Z,16Z,19Z)/20:4(5Z,8Z,11Z,14Z)) + CDP-DG(22:6(4Z,7Z,10Z,13Z,16Z,19Z)/22:5(4Z,7Z,10Z,13Z,16Z)) => Cytidine monophosphate + CL(22:6(4Z,7Z,10Z,13Z,16Z,19Z)/20:4(5Z,8Z,11Z,14Z)/22:6(4Z,7Z,10Z,13Z,16Z,19Z)/22:5(4Z,7Z,10Z,13Z,16Z)); enzyme: Cardiolipin synthase (CRLS1)

## Linked pathways
Glycolysis via Dihydroxyacetone phosphate

## Proteins
Phosphatidate cytidylyltransferase 2 (CDS2, O95674); Cardiolipin synthase (CRLS1, Q9UJA2); CDP-diacylglycerol--glycerol-3-phosphate 3-phosphatidyltransferase, mitochondrial (PGS1, Q32NB8); Glycerol-3-phosphate acyltransferase 1, mitochondrial (GPAM, Q9HCL2); Glycerol-3-phosphate dehydrogenase [NAD(+)], cytoplasmic (GPD1, P21695); Phosphatidylglycerophosphatase and protein-tyrosine phosphatase 1 (PTPMT1, Q8WUK0); 1-acyl-sn-glycerol-3-phosphate acyltransferase epsilon (AGPAT5, Q9NUQ2)

## Metabolites
Arachidonyl-CoA; CDP-DG(22:6(4Z,7Z,10Z,13Z,16Z,19Z)/20:4(5Z,8Z,11Z,14Z)); CDP-DG(22:6(4Z,7Z,10Z,13Z,16Z,19Z)/22:5(4Z,7Z,10Z,13Z,16Z)); CL(22:6(4Z,7Z,10Z,13Z,16Z,19Z)/20:4(5Z,8Z,11Z,14Z)/22:6(4Z,7Z,10Z,13Z,16Z,19Z)/22:5(4Z,7Z,10Z,13Z,16Z)); Coenzyme A; Cytidine monophosphate; Cytidine triphosphate; Dihydroxyacetone phosphate; Docosahexaenoyl-CoA; Glycerol 3-phosphate; Hydrogen Ion; LPA(22:6(4Z,7Z,10Z,13Z,16Z,19Z)/0:0); NAD; NADH; PA(22:6(4Z,7Z,10Z,13Z,16Z,19Z)/20:4(5Z,8Z,11Z,14Z)); PG(22:6(4Z,7Z,10Z,13Z,16Z,19Z)/20:4(5Z,8Z,11Z,14Z)); PGP(22:6(4Z,7Z,10Z,13Z,16Z,19Z)/20:4(5Z,8Z,11Z,14Z)); Phosphate; Pyrophosphate; Water

## Description
Cardiolipin (CL) is an important component of the inner mitochondrial membrane where it constitutes about 20% of the total lipid composition. It is essential for the optimal function of numerous enzymes that are involved in mitochondrial energy metabolism. (Wikipedia) Cardiolipin biosynthesis occurs mainly in the mitochondria, but there also exists an alternative synthesis route for CDP-diacylglycerol that takes place in the endoplasmic reticulum. This second route may supplement this pathway. All membrane-localized enzymes are coloured dark green in the image. First, dihydroxyacetone phosphate (or glycerone phosphate) from glycolysis is used by the cytosolic enzyme glycerol-3-phosphate dehydrogenase [NAD(+)] to synthesize sn-glycerol 3-phosphate. Second, the mitochondrial outer membrane enzyme glycerol-3-phosphate acyltransferase esterifies an acyl-group to the sn-1 position of sn-glycerol 3-phosphate to form 1-acyl-sn-glycerol 3-phosphate (lysophosphatidic acid or LPA). Third, the enzyme 1-acyl-sn-glycerol-3-phosphate acyltransferase converts LPA into phosphatidic acid (PA or 1,2-diacyl-sn-glycerol 3-phosphate) by esterifying an acyl-group to the sn-2 position of the glycerol backbone. PA is then transferred to the inner mitochondrial membrane to continue cardiolipin synthesis. Fourth, magnesium-dependent phosphatidate cytidylyltransferase catalyzes the conversion of PA into CDP-diacylglycerol. Fifth, CDP-diacylglycerol--glycerol-3-phosphate 3-phosphatidyltransferase synthesizes phosphatidylglycerophosphate (PGP). Sixth, phosphatidylglycerophosphatase and protein-tyrosine phosphatase dephosphorylates PGP to form phosphatidylglycerol (PG). Last, cardiolipin synthase catalyzes the synthesis of cardiolipin by transferring a phosphatidyl group from a second CDP-diacylglycerol to PG. It requires a divalent metal cation cofactor.

## References
PMID 16678169, PMID 21173190, PMID 22409430, PMID 18238778, PMID 16460752, PMID 24549054, PMID 7772607, PMID 14702039, PMID 17974005